Reactions with no subsystem in Shewanella baltica (part 1 of 3)
Subsystem of Shewanella_baltica_S15_bc12__testmultiplegenomes_RAST_fbamodel_SEED_model (TheMEMOLab/SalmonMicrobialGenomeAtlas_SMGA), a genome-scale metabolic model of Shewanella baltica. It holds 302 reactions and 255 genes.

- FADH2 + Ubiquinone-8 -> FAD + H+ + Ubiquinol-8 in the cytosol_0. succinate dehyrdogenase, encoded by Shewanella_baltica_S15_bc12__testmultiplegenomes.RAST.CDS.2625 or Shewanella_baltica_S15_bc12__testmultiplegenomes.RAST.CDS.2624.
- D-glucose-6-phosphate <-> D-fructose-6-phosphate in the cytosol_0. D glucose 6 phosphate aldose ketose isomerase (EC 5.3.1.9), encoded by Shewanella_baltica_S15_bc12__testmultiplegenomes.RAST.CDS.3399.
- NAD + 3-Hydroxyisobutyrate <-> NADH + H+ + 3-Oxo-2-methylpropanoate in the cytosol_0. 3-Hydroxy-2-methylpropanoate:NAD+ oxidoreductase (EC 1.1.1.31), encoded by (Shewanella_baltica_S15_bc12__testmultiplegenomes.RAST.CDS.18 or Shewanella_baltica_S15_bc12__testmultiplegenomes.RAST.CDS.2870) or Shewanella_baltica_S15_bc12__testmultiplegenomes.RAST.CDS.1524.
- NAD + CoA + 3-Oxo-2-methylpropanoate <-> NADH + CO2 + Propionyl-CoA in the cytosol_0. 2-Methyl-3-oxopropanoate:NAD+ oxidoreductase (CoA-propanoylating) (EC 1.2.1.27), encoded by Shewanella_baltica_S15_bc12__testmultiplegenomes.RAST.CDS.1520.
- NAD + Dihydrolipoamide <-> NADH + H+ + Lipoamide in the cytosol_0. Dihydrolipoamide:NAD+ oxidoreductase (EC 1.8.1.4), encoded by Shewanella_baltica_S15_bc12__testmultiplegenomes.RAST.CDS.425 or Shewanella_baltica_S15_bc12__testmultiplegenomes.RAST.CDS.425.
- NADP + Protein dithiol <-> NADPH + H+ + Protein disulfide in the cytosol_0. protein dithiol NADP plus oxidoreductase (EC 1.8.1.8), encoded by Shewanella_baltica_S15_bc12__testmultiplegenomes.RAST.CDS.3916.
- NADP + H+ + Reducedferredoxin -> NADPH + Oxidizedferredoxin in the cytosol_0. Ferredoxin:NADP+ oxidoreductase (EC 1.18.1.2), encoded by Shewanella_baltica_S15_bc12__testmultiplegenomes.RAST.CDS.670.
- 2 H+ + 2 Reducedferredoxin <-> 2 Oxidizedferredoxin + H2 in the cytosol_0. hydrogen ferredoxin oxidoreductase (EC 1.12.7.2, 1.12.99.-), encoded by Shewanella_baltica_S15_bc12__testmultiplegenomes.RAST.CDS.3408 or Shewanella_baltica_S15_bc12__testmultiplegenomes.RAST.CDS.341 or Shewanella_baltica_S15_bc12__testmultiplegenomes.RAST.CDS.999 or Shewanella_baltica_S15_bc12__testmultiplegenomes.RAST.CDS.998.
- ATP + CoA + fa6 -> PPi + AMP + fa6coa in the cytosol_0. FACOAL160(ISO) (EC 6.2.1.3), encoded by Shewanella_baltica_S15_bc12__testmultiplegenomes.RAST.CDS.1971 or Shewanella_baltica_S15_bc12__testmultiplegenomes.RAST.CDS.4296 or Shewanella_baltica_S15_bc12__testmultiplegenomes.RAST.CDS.2726 or Shewanella_baltica_S15_bc12__testmultiplegenomes.RAST.CDS.3488 or Shewanella_baltica_S15_bc12__testmultiplegenomes.RAST.CDS.81.
- Glycerol-3-phosphate + fa6coa -> CoA + 1-isohexadecanoyl-sn-glycerol 3-phosphate in the cytosol_0. isohexadecanoyl-glycerol-3-phosphate O-acyltransferase (EC 2.3.1.15), encoded by Shewanella_baltica_S15_bc12__testmultiplegenomes.RAST.CDS.4513.
- CoA + Myristoyl-ACP <-> Myristoyl-CoA + ACP in the cytosol_0. Acyl carrier protein acetyltransferase, encoded by Shewanella_baltica_S15_bc12__testmultiplegenomes.RAST.CDS.1815.
- H2O + Myristoyl-CoA -> CoA + H+ + Myristic acid in the cytosol_0. myristoyl CoA hydrolase (EC 3.1.2.2), encoded by Shewanella_baltica_S15_bc12__testmultiplegenomes.RAST.CDS.2988.
- H2O + 2-Acyl-sn-glycero-3-phosphoethanolamine tetradecanoyl <-> H+ + Glycerophosphoethanolamine + Myristic acid in the cytosol_0. Lysophospholipase L2 (2-acylglycerophosphoethanolamine, n-C14:0) (EC 3.1.1.5), encoded by Shewanella_baltica_S15_bc12__testmultiplegenomes.RAST.CDS.4694.
- H2O + 1-Acyl-sn-glycero-3-phosphoethanolamine hexadec-9-enoyl <-> H+ + Glycerophosphoethanolamine + hexadecenoate in the cytosol_0. Lysophospholipase L1 (2-acylglycerophosphoethanolamine, n-C16:1) (periplasm) (EC 3.1.1.5), encoded by Shewanella_baltica_S15_bc12__testmultiplegenomes.RAST.CDS.4694.
- H2O + 2-Acyl-sn-glycero-3-phosphoethanolamine dodecanoyl <-> H+ + Glycerophosphoethanolamine + ddca in the cytosol_0. Lysophospholipase L2 (2-acylglycerophosphoethanolamine, n-C12:0) (EC 3.1.1.5), encoded by Shewanella_baltica_S15_bc12__testmultiplegenomes.RAST.CDS.4694.
- H2O + 2-Acyl-sn-glycero-3-phosphoethanolamine (n-C16:0) <-> H+ + Palmitate + Glycerophosphoethanolamine in the cytosol_0. Lysophospholipase L2 (2-acylglycerophosphoethanolamine, n-C16:0) (EC 3.1.1.5), encoded by Shewanella_baltica_S15_bc12__testmultiplegenomes.RAST.CDS.4694.
- H2O + 1-hexadecanoyl-sn-glycerol 3-phosphate <-> 2 H+ + Glycerol-3-phosphate + Palmitate in the cytosol_0. Lysophospholipase L1 (2-acylglycerophosphotidate, n-C16:0) (periplasm) (EC 3.1.1.5), encoded by Shewanella_baltica_S15_bc12__testmultiplegenomes.RAST.CDS.4694.
- Glycerol-3-phosphate + Menaquinone 8 -> Glycerone-phosphate + Menaquinol 8 in the cytosol_0. glycerol-3-phosphate dehydrogenase (menaquinone-8) (EC 1.1.99.5), encoded by Shewanella_baltica_S15_bc12__testmultiplegenomes.RAST.CDS.886.
- H2O + Glycerone-phosphate -> Phosphate + Glycerone in the cytosol_0. Glycerone phosphate phosphohydrolase (alkaline optimum) (EC 3.1.3.1, 3.1.3.2), encoded by Shewanella_baltica_S15_bc12__testmultiplegenomes.RAST.CDS.3882 or Shewanella_baltica_S15_bc12__testmultiplegenomes.RAST.CDS.3883 or Shewanella_baltica_S15_bc12__testmultiplegenomes.RAST.CDS.4445 or Shewanella_baltica_S15_bc12__testmultiplegenomes.RAST.CDS.3720 or Shewanella_baltica_S15_bc12__testmultiplegenomes.RAST.CDS.2473.
- Fumarate + Menaquinol 8 <-> Succinate + Menaquinone 8 in the cytosol_0. fumarate reductase (EC 1.3.99.1), encoded by Shewanella_baltica_S15_bc12__testmultiplegenomes.RAST.CDS.2624 and Shewanella_baltica_S15_bc12__testmultiplegenomes.RAST.CDS.2625.
- Fumarate + 2-Demethylmenaquinol 8 <-> Succinate + 2-Demethylmenaquinone 8 in the cytosol_0. fumarate reductase (EC 1.3.99.1), encoded by Shewanella_baltica_S15_bc12__testmultiplegenomes.RAST.CDS.2624 and Shewanella_baltica_S15_bc12__testmultiplegenomes.RAST.CDS.2625.
- 3 Fumarate + ProtoporphyrinogenIX <-> 3 Succinate + Protoporphyrin in the cytosol_0. protoporphyrinogen oxidase (anaerobic) (EC 1.3.3.4), encoded by Shewanella_baltica_S15_bc12__testmultiplegenomes.RAST.CDS.3577 or Shewanella_baltica_S15_bc12__testmultiplegenomes.RAST.CDS.23 or Shewanella_baltica_S15_bc12__testmultiplegenomes.RAST.CDS.25.
- Succinate + H+ + Cystathionine <-> L-Cysteine + O-Succinyl-L-homoserine in the cytosol_0. O-Succinyl-L-homoserine succinate-lyase (adding cysteine) (EC 2.5.1.48), encoded by Shewanella_baltica_S15_bc12__testmultiplegenomes.RAST.CDS.4081.
- H2O + Gly-Cys <-> Glycine + L-Cysteine in the cytosol_0. Gly-Cys aminopeptidase (EC 3.4.11.2), encoded by Shewanella_baltica_S15_bc12__testmultiplegenomes.RAST.CDS.1471 or Shewanella_baltica_S15_bc12__testmultiplegenomes.RAST.CDS.2012 or (Shewanella_baltica_S15_bc12__testmultiplegenomes.RAST.CDS.906 or Shewanella_baltica_S15_bc12__testmultiplegenomes.RAST.CDS.2545) or (Shewanella_baltica_S15_bc12__testmultiplegenomes.RAST.CDS.869 or Shewanella_baltica_S15_bc12__testmultiplegenomes.RAST.CDS.1269) or Shewanella_baltica_S15_bc12__testmultiplegenomes.RAST.CDS.2012 or Shewanella_baltica_S15_bc12__testmultiplegenomes.RAST.CDS.3673.
- H2O + gly-asp-L <-> Glycine + L-Aspartate in the cytosol_0. aminopeptidase (EC 3.4.13.18), encoded by Shewanella_baltica_S15_bc12__testmultiplegenomes.RAST.CDS.1471 or Shewanella_baltica_S15_bc12__testmultiplegenomes.RAST.CDS.2012 or (Shewanella_baltica_S15_bc12__testmultiplegenomes.RAST.CDS.906 or Shewanella_baltica_S15_bc12__testmultiplegenomes.RAST.CDS.2545) or (Shewanella_baltica_S15_bc12__testmultiplegenomes.RAST.CDS.869 or Shewanella_baltica_S15_bc12__testmultiplegenomes.RAST.CDS.1269) or Shewanella_baltica_S15_bc12__testmultiplegenomes.RAST.CDS.2012 or Shewanella_baltica_S15_bc12__testmultiplegenomes.RAST.CDS.3673.
- H2O + Gly-Phe <-> Glycine + L-Phenylalanine in the cytosol_0. Gly-Phe aminopeptidase (EC 3.4.11.2), encoded by Shewanella_baltica_S15_bc12__testmultiplegenomes.RAST.CDS.1471 or Shewanella_baltica_S15_bc12__testmultiplegenomes.RAST.CDS.2012 or (Shewanella_baltica_S15_bc12__testmultiplegenomes.RAST.CDS.2545 or Shewanella_baltica_S15_bc12__testmultiplegenomes.RAST.CDS.906) or (Shewanella_baltica_S15_bc12__testmultiplegenomes.RAST.CDS.1269 or Shewanella_baltica_S15_bc12__testmultiplegenomes.RAST.CDS.869) or Shewanella_baltica_S15_bc12__testmultiplegenomes.RAST.CDS.2012 or Shewanella_baltica_S15_bc12__testmultiplegenomes.RAST.CDS.3673.
- H2O + L-alanylglycine <-> Glycine + L-Alanine in the cytosol_0. aminopeptidase (EC 3.4.13.18), encoded by Shewanella_baltica_S15_bc12__testmultiplegenomes.RAST.CDS.1471 or Shewanella_baltica_S15_bc12__testmultiplegenomes.RAST.CDS.2012 or (Shewanella_baltica_S15_bc12__testmultiplegenomes.RAST.CDS.906 or Shewanella_baltica_S15_bc12__testmultiplegenomes.RAST.CDS.2545) or (Shewanella_baltica_S15_bc12__testmultiplegenomes.RAST.CDS.869 or Shewanella_baltica_S15_bc12__testmultiplegenomes.RAST.CDS.1269) or Shewanella_baltica_S15_bc12__testmultiplegenomes.RAST.CDS.2012 or Shewanella_baltica_S15_bc12__testmultiplegenomes.RAST.CDS.3673.
- H2O + Gly-Tyr <-> Glycine + L-Tyrosine in the cytosol_0. Gly-Try aminopeptidase (EC 3.4.11.2), encoded by Shewanella_baltica_S15_bc12__testmultiplegenomes.RAST.CDS.1471 or Shewanella_baltica_S15_bc12__testmultiplegenomes.RAST.CDS.2012 or (Shewanella_baltica_S15_bc12__testmultiplegenomes.RAST.CDS.906 or Shewanella_baltica_S15_bc12__testmultiplegenomes.RAST.CDS.2545) or (Shewanella_baltica_S15_bc12__testmultiplegenomes.RAST.CDS.869 or Shewanella_baltica_S15_bc12__testmultiplegenomes.RAST.CDS.1269) or Shewanella_baltica_S15_bc12__testmultiplegenomes.RAST.CDS.2012 or Shewanella_baltica_S15_bc12__testmultiplegenomes.RAST.CDS.3673.
- H2O + Gly-Gln <-> Glycine + L-Glutamine in the cytosol_0. aminopeptidase (EC 3.4.13.18), encoded by Shewanella_baltica_S15_bc12__testmultiplegenomes.RAST.CDS.1471 or Shewanella_baltica_S15_bc12__testmultiplegenomes.RAST.CDS.2012 or (Shewanella_baltica_S15_bc12__testmultiplegenomes.RAST.CDS.2545 or Shewanella_baltica_S15_bc12__testmultiplegenomes.RAST.CDS.906) or (Shewanella_baltica_S15_bc12__testmultiplegenomes.RAST.CDS.869 or Shewanella_baltica_S15_bc12__testmultiplegenomes.RAST.CDS.1269) or Shewanella_baltica_S15_bc12__testmultiplegenomes.RAST.CDS.2012 or Shewanella_baltica_S15_bc12__testmultiplegenomes.RAST.CDS.3673.
- H2O + gly-glu-L <-> L-Glutamate + Glycine in the cytosol_0. methionyl aminopeptidase, encoded by Shewanella_baltica_S15_bc12__testmultiplegenomes.RAST.CDS.1471 or Shewanella_baltica_S15_bc12__testmultiplegenomes.RAST.CDS.2012 or (Shewanella_baltica_S15_bc12__testmultiplegenomes.RAST.CDS.906 or Shewanella_baltica_S15_bc12__testmultiplegenomes.RAST.CDS.2545) or (Shewanella_baltica_S15_bc12__testmultiplegenomes.RAST.CDS.869 or Shewanella_baltica_S15_bc12__testmultiplegenomes.RAST.CDS.1269) or Shewanella_baltica_S15_bc12__testmultiplegenomes.RAST.CDS.2012 or Shewanella_baltica_S15_bc12__testmultiplegenomes.RAST.CDS.3673.
- ATP + L-Glutamate + 10-Formyltetrahydrofolate -> ADP + Phosphate + H+ + 10-Formyl-THF-L-glutamate in the cytosol_0. 10-Formyltetrahydrofolate:L-glutamate ligase (ADP-forming) (EC 6.3.2.12, 6.3.2.17), encoded by Shewanella_baltica_S15_bc12__testmultiplegenomes.RAST.CDS.2849 and Shewanella_baltica_S15_bc12__testmultiplegenomes.RAST.CDS.2849.
- H2O + ala-L-glu-L <-> L-Glutamate + L-Alanine in the cytosol_0. methionyl aminopeptidase, encoded by Shewanella_baltica_S15_bc12__testmultiplegenomes.RAST.CDS.1471 or Shewanella_baltica_S15_bc12__testmultiplegenomes.RAST.CDS.2012 or (Shewanella_baltica_S15_bc12__testmultiplegenomes.RAST.CDS.2545 or Shewanella_baltica_S15_bc12__testmultiplegenomes.RAST.CDS.906) or (Shewanella_baltica_S15_bc12__testmultiplegenomes.RAST.CDS.1269 or Shewanella_baltica_S15_bc12__testmultiplegenomes.RAST.CDS.869) or Shewanella_baltica_S15_bc12__testmultiplegenomes.RAST.CDS.2012 or Shewanella_baltica_S15_bc12__testmultiplegenomes.RAST.CDS.3673.
- L-Glutamate + H+ + L-3-Cyanoalanine -> H2O + CO2 + gamma-Glutamyl-3-aminopropiononitrile in the cytosol_0. gamma glutamyltranspeptidase family protein (EC 2.3.2.2), encoded by Shewanella_baltica_S15_bc12__testmultiplegenomes.RAST.CDS.676 or Shewanella_baltica_S15_bc12__testmultiplegenomes.RAST.CDS.2739.
- 0.00280616 Co2+ + 0.427934 L-Alanine + 0.00280616 10-Formyltetrahydrofolate + 0.0311453 Phosphatidylglycerol dioctadecanoyl + 0.00280616 UDP-N-acetylglucosamine + 0.135407 GTP + 0.184355 L-Proline + 0.00280616 FMN + 0.00280616 Fe2+ + 0.00280616 Siroheme + 0.241799 L-Isoleucine + 0.375389 L-Leucine + 0.00280616 FAD + 0.00280616 GSH + 0.00280616 Cu2+ + 0.00280616 BIOT + 0.00280616 5-Methyltetrahydrofolate + RNA transcription + 0.00280616 Mg + 0.00280616 Sulfate + 0.00280616 Calomide + 0.0148998 dGTP + 0.0171427 TTP + 0.00280616 Putrescine + 0.50987 Glycine + 0.00280616 Riboflavin + 0.00280616 NAD + 0.120677 L-Tyrosine + DNA replication + 0.219088 L-Glutamate + 35.5403 H2O + Protein biosynthesis + 0.00280616 ACP + 0.0148998 dCTP + 0.00280616 Ubiquinone-8 + 0.00280616 Tetrahydrofolate + 0.285438 L-Lysine + 0.211073 L-Threonine + 0.0841036 CTP + 0.0311453 phosphatidylethanolamine dioctadecanoyl + 0.00280616 Pyridoxal phosphate + 0.0908319 UTP + 0.00280616 Cl- + 0.0171427 dATP + 0.200831 L-Aspartate + 0.0761465 L-Cysteine + 0.00280616 Spermidine + 0.00280616 Heme + 0.0250106 Bactoprenyl diphosphate + 0.00280616 S-Adenosyl-L-methionine + 0.00280616 K+ + 0.00280616 Zn2+ + 0.00280616 2-Demethylmenaquinone 8 + 40.1102 ATP + 0.0250106 Peptidoglycan polymer (n subunits) + 0.200831 L-Asparagine + 0.00280616 Mn2+ + 0.246697 L-Arginine + 0.154519 L-Phenylalanine + 0.00280616 NADP + 0.00280616 fe3 + 0.00280616 Menaquinone 8 + 0.0311453 Stearoylcardiolipin (B. subtilis) + 0.219088 L-Glutamine + 0.127801 L-Methionine + 0.0792636 L-Histidine + 0.00280616 Ca2+ + 0.352233 L-Valine + 0.179456 L-Serine + 0.00280616 CoA + 0.0250106 core oligosaccharide lipid A + 0.0472019 L-Tryptophan + 0.00280616 TPP -> 39.9972 Phosphate + 0.0250106 Peptidoglycan polymer (n-1 subunits) + 40 ADP + Biomass + 0.00280616 Dimethylbenzimidazole + 0.484603 PPi + 0.00280616 Cobinamide + 40 H+ + 0.00280616 apo-ACP in the cytosol_0. GramNegativeBiomass auto biomass, no gene assigned.
- Undecaprenyl-diphospho-N-acetylmuramoyl--N-acetylglucosamine-L-ala-D-glu-meso-2-6-diaminopimeloyl-D-ala-D-ala + Peptidoglycan polymer (n-1 subunits) <-> Bactoprenyl diphosphate + Peptidoglycan polymer (n subunits) in the cytosol_0. Peptidoglycan subunit synthesis, encoded by Shewanella_baltica_S15_bc12__testmultiplegenomes.RAST.CDS.253 or Shewanella_baltica_S15_bc12__testmultiplegenomes.RAST.CDS.612.
- H2O + ala-L-Thr-L <-> L-Alanine + L-Threonine in the cytosol_0. methionyl aminopeptidase, encoded by Shewanella_baltica_S15_bc12__testmultiplegenomes.RAST.CDS.1471 or Shewanella_baltica_S15_bc12__testmultiplegenomes.RAST.CDS.2012 or (Shewanella_baltica_S15_bc12__testmultiplegenomes.RAST.CDS.906 or Shewanella_baltica_S15_bc12__testmultiplegenomes.RAST.CDS.2545) or (Shewanella_baltica_S15_bc12__testmultiplegenomes.RAST.CDS.869 or Shewanella_baltica_S15_bc12__testmultiplegenomes.RAST.CDS.1269) or Shewanella_baltica_S15_bc12__testmultiplegenomes.RAST.CDS.2012 or Shewanella_baltica_S15_bc12__testmultiplegenomes.RAST.CDS.3673.
- H2O + Ala-Gln <-> L-Alanine + L-Glutamine in the cytosol_0. aminopeptidase (EC 3.4.13.18), encoded by Shewanella_baltica_S15_bc12__testmultiplegenomes.RAST.CDS.1471 or Shewanella_baltica_S15_bc12__testmultiplegenomes.RAST.CDS.2012 or (Shewanella_baltica_S15_bc12__testmultiplegenomes.RAST.CDS.906 or Shewanella_baltica_S15_bc12__testmultiplegenomes.RAST.CDS.2545) or (Shewanella_baltica_S15_bc12__testmultiplegenomes.RAST.CDS.869 or Shewanella_baltica_S15_bc12__testmultiplegenomes.RAST.CDS.1269) or Shewanella_baltica_S15_bc12__testmultiplegenomes.RAST.CDS.2012 or Shewanella_baltica_S15_bc12__testmultiplegenomes.RAST.CDS.3673.
- H2O + ala-L-asp-L <-> L-Alanine + L-Aspartate in the cytosol_0. aminopeptidase (EC 3.4.13.18), encoded by Shewanella_baltica_S15_bc12__testmultiplegenomes.RAST.CDS.1471 or Shewanella_baltica_S15_bc12__testmultiplegenomes.RAST.CDS.2012 or (Shewanella_baltica_S15_bc12__testmultiplegenomes.RAST.CDS.906 or Shewanella_baltica_S15_bc12__testmultiplegenomes.RAST.CDS.2545) or (Shewanella_baltica_S15_bc12__testmultiplegenomes.RAST.CDS.1269 or Shewanella_baltica_S15_bc12__testmultiplegenomes.RAST.CDS.869) or Shewanella_baltica_S15_bc12__testmultiplegenomes.RAST.CDS.2012 or Shewanella_baltica_S15_bc12__testmultiplegenomes.RAST.CDS.3673.
- H2O + Ala-His <-> L-Alanine + L-Histidine in the cytosol_0. aminopeptidase (EC 3.4.13.18), encoded by Shewanella_baltica_S15_bc12__testmultiplegenomes.RAST.CDS.1471 or Shewanella_baltica_S15_bc12__testmultiplegenomes.RAST.CDS.2012 or (Shewanella_baltica_S15_bc12__testmultiplegenomes.RAST.CDS.906 or Shewanella_baltica_S15_bc12__testmultiplegenomes.RAST.CDS.2545) or (Shewanella_baltica_S15_bc12__testmultiplegenomes.RAST.CDS.869 or Shewanella_baltica_S15_bc12__testmultiplegenomes.RAST.CDS.1269) or Shewanella_baltica_S15_bc12__testmultiplegenomes.RAST.CDS.2012 or Shewanella_baltica_S15_bc12__testmultiplegenomes.RAST.CDS.3673.
- H2O + H+ + met-L-ala-L <-> L-Alanine + L-Methionine in the cytosol_0. methionyl aminopeptidase, encoded by Shewanella_baltica_S15_bc12__testmultiplegenomes.RAST.CDS.1471 or Shewanella_baltica_S15_bc12__testmultiplegenomes.RAST.CDS.2012 or (Shewanella_baltica_S15_bc12__testmultiplegenomes.RAST.CDS.906 or Shewanella_baltica_S15_bc12__testmultiplegenomes.RAST.CDS.2545) or (Shewanella_baltica_S15_bc12__testmultiplegenomes.RAST.CDS.869 or Shewanella_baltica_S15_bc12__testmultiplegenomes.RAST.CDS.1269) or Shewanella_baltica_S15_bc12__testmultiplegenomes.RAST.CDS.2012 or Shewanella_baltica_S15_bc12__testmultiplegenomes.RAST.CDS.3673.
- H2O + L-Methionine + trdox <-> trdrd + L-Methionine (R)-S-oxide in the cytosol_0. L methionine thioredoxin disulfide S oxidoreductase L methionine R S oxide forming (EC 1.8.4.14), encoded by Shewanella_baltica_S15_bc12__testmultiplegenomes.RAST.CDS.2549.
- H2S2O3 + O-Acetyl-L-serine + trdrd -> Acetate + H+ + Sulfite + L-Cysteine + trdox in the cytosol_0. O3 acetyl L serine thiosulfate 2 amino 2 carboxyethyltransferase reducing L cysteine forming (EC 2.5.1.47, 2.5.1.49), encoded by Shewanella_baltica_S15_bc12__testmultiplegenomes.RAST.CDS.2768.
- 3-phosphoadenylylsulfate + glutaredoxin (reduced) <-> Adenosine 3-5-bisphosphate + H+ + Sulfite + glutaredoxin (oxidized) in the cytosol_0. phosphoadenylyl-sulfate reductase (glutaredoxin) (EC 1.8.4.8), encoded by Shewanella_baltica_S15_bc12__testmultiplegenomes.RAST.CDS.1853.
- H2O + Adenosine 3-5-bisphosphate -> Phosphate + AMP in the cytosol_0. Adenosine 3 5 bisphosphate 3 phosphohydrolase (EC 3.1.3.7), encoded by Shewanella_baltica_S15_bc12__testmultiplegenomes.RAST.CDS.179 or Shewanella_baltica_S15_bc12__testmultiplegenomes.RAST.CDS.1497.
- ADP + glutaredoxin (reduced) <-> H2O + dADP + glutaredoxin (oxidized) in the cytosol_0. ribonucleoside-diphosphate reductase (ADP) (glutaredoxin), encoded by Shewanella_baltica_S15_bc12__testmultiplegenomes.RAST.CDS.1853.
- H+ + dATP + GMP <-> GDP + dADP in the cytosol_0. guanylate kinase (GMP:dATP), encoded by Shewanella_baltica_S15_bc12__testmultiplegenomes.RAST.CDS.4292.
- CDP + glutaredoxin (reduced) <-> H2O + dCDP + glutaredoxin (oxidized) in the cytosol_0. ribonucleoside-diphosphate reductase (CDP) (glutaredoxin), encoded by Shewanella_baltica_S15_bc12__testmultiplegenomes.RAST.CDS.1853.
- UDP + glutaredoxin (reduced) <-> H2O + dUDP + glutaredoxin (oxidized) in the cytosol_0. ribonucleoside-diphosphate reductase (UDP) (glutaredoxin), encoded by Shewanella_baltica_S15_bc12__testmultiplegenomes.RAST.CDS.1853.
- H2O + trdox + Peptide-L-methionine <-> trdrd + Peptide-L-methionine (R)-S-oxide in the cytosol_0. peptide-methionine:thioredoxin-disulfide S-oxidoreductase (EC 1.8.4.12), encoded by Shewanella_baltica_S15_bc12__testmultiplegenomes.RAST.CDS.1964.
- APS + trdrd -> AMP + H+ + Sulfite + trdox in the cytosol_0. AMP sulfite thioredoxin disulfide oxidoreductaseadenosine 5 phosphosulfate forming (EC 1.8.4.10), encoded by Shewanella_baltica_S15_bc12__testmultiplegenomes.RAST.CDS.3598.
- H2O2 + trdrd -> 2 H2O + trdox in the cytosol_0. hydrogen peroxide reductase (thioredoxin) (EC 1.11.1.-), encoded by Shewanella_baltica_S15_bc12__testmultiplegenomes.RAST.CDS.2666.
- H2O + Gly-Met <-> Glycine + L-Methionine in the cytosol_0. aminopeptidase (EC 3.4.13.18), encoded by Shewanella_baltica_S15_bc12__testmultiplegenomes.RAST.CDS.1471 or Shewanella_baltica_S15_bc12__testmultiplegenomes.RAST.CDS.2012 or (Shewanella_baltica_S15_bc12__testmultiplegenomes.RAST.CDS.906 or Shewanella_baltica_S15_bc12__testmultiplegenomes.RAST.CDS.2545) or (Shewanella_baltica_S15_bc12__testmultiplegenomes.RAST.CDS.1269 or Shewanella_baltica_S15_bc12__testmultiplegenomes.RAST.CDS.869) or Shewanella_baltica_S15_bc12__testmultiplegenomes.RAST.CDS.2012 or Shewanella_baltica_S15_bc12__testmultiplegenomes.RAST.CDS.3673.
- H2O + Gly-Leu <-> Glycine + L-Leucine in the cytosol_0. Gly-Leu aminopeptidase (EC 3.4.11.2), encoded by Shewanella_baltica_S15_bc12__testmultiplegenomes.RAST.CDS.1471 or Shewanella_baltica_S15_bc12__testmultiplegenomes.RAST.CDS.2012 or (Shewanella_baltica_S15_bc12__testmultiplegenomes.RAST.CDS.906 or Shewanella_baltica_S15_bc12__testmultiplegenomes.RAST.CDS.2545) or (Shewanella_baltica_S15_bc12__testmultiplegenomes.RAST.CDS.1269 or Shewanella_baltica_S15_bc12__testmultiplegenomes.RAST.CDS.869) or Shewanella_baltica_S15_bc12__testmultiplegenomes.RAST.CDS.2012 or Shewanella_baltica_S15_bc12__testmultiplegenomes.RAST.CDS.3673.
- H2O + gly-asn-L <-> Glycine + L-Asparagine in the cytosol_0. methionyl aminopeptidase, encoded by Shewanella_baltica_S15_bc12__testmultiplegenomes.RAST.CDS.1471 or Shewanella_baltica_S15_bc12__testmultiplegenomes.RAST.CDS.2012 or (Shewanella_baltica_S15_bc12__testmultiplegenomes.RAST.CDS.906 or Shewanella_baltica_S15_bc12__testmultiplegenomes.RAST.CDS.2545) or (Shewanella_baltica_S15_bc12__testmultiplegenomes.RAST.CDS.1269 or Shewanella_baltica_S15_bc12__testmultiplegenomes.RAST.CDS.869) or Shewanella_baltica_S15_bc12__testmultiplegenomes.RAST.CDS.2012 or Shewanella_baltica_S15_bc12__testmultiplegenomes.RAST.CDS.3673.
- O2 + L-Phenylalanine + Tetrahydrobiopterin -> L-Tyrosine + 4a-Hydroxytetrahydrobiopterin in the cytosol_0. L phenylalanine tetrahydrobiopterin oxygen oxidoreductase4 hydroxylating (EC 1.14.16.1), encoded by Shewanella_baltica_S15_bc12__testmultiplegenomes.RAST.CDS.1508.
- 4a-Hydroxytetrahydrobiopterin <-> H2O + Dihydrobiopterin in the cytosol_0. 4a-hydroxytetrahydrobiopterin hydro-lyase (EC 4.2.1.96), encoded by Shewanella_baltica_S15_bc12__testmultiplegenomes.RAST.CDS.1509.
- NADH + H+ + 2-Demethylmenaquinone 8 -> NAD + 2-Demethylmenaquinol 8 in the cytosol_0. quinone reductase (EC 1.6.5.2, 1.6.5.3), encoded by Shewanella_baltica_S15_bc12__testmultiplegenomes.RAST.CDS.3374.
- NADH + H+ + Menaquinone 8 -> NAD + Menaquinol 8 in the cytosol_0. NADH dehydrogenase (menaquinone-8 & 0 protons) (EC 1.6.5.3), encoded by Shewanella_baltica_S15_bc12__testmultiplegenomes.RAST.CDS.3374.
- H+ + (CH3)3NO + Menaquinol 8 <-> H2O + (CH3)3N + Menaquinone 8 in the cytosol_0. Trimethylamine N-oxide reductase (menaquinol 8), encoded by Shewanella_baltica_S15_bc12__testmultiplegenomes.RAST.CDS.1105 or Shewanella_baltica_S15_bc12__testmultiplegenomes.RAST.CDS.1106.
- S-Dihydroorotate + Menaquinone 8 -> Orotate + Menaquinol 8 in the cytosol_0. dihydroorotic acid (menaquinone-8) (EC 1.3.3.1), encoded by Shewanella_baltica_S15_bc12__testmultiplegenomes.RAST.CDS.2538.
- Glycerol-3-phosphate + CDP-1,2-diisopentadecanoylglycerol <-> CMP + Diisopentadecanoylphosphatidylglycerophosphate in the cytosol_0. isopentadecanoyl-CDPdiacylglycerol:sn-glycerol-3-phosphate 3-phosphatidyltransferase (EC 2.7.8.5), encoded by Shewanella_baltica_S15_bc12__testmultiplegenomes.RAST.CDS.2675.
- H2O + Diisopentadecanoylphosphatidylglycerophosphate -> Phosphate + H+ + Diisopentadecanoylphosphatidylglycerol in the cytosol_0. isopentadecanoyl-Phosphatidylglycerophosphate phosphohydrolase (EC 3.1.3.27), encoded by Shewanella_baltica_S15_bc12__testmultiplegenomes.RAST.CDS.1164 or Shewanella_baltica_S15_bc12__testmultiplegenomes.RAST.CDS.359.
- Glycerol-3-phosphate + fa4coa -> CoA + 1-anteisopentadecanoyl-sn-glycerol 3-phosphate in the cytosol_0. anteisopentadecanoyl-glycerol-3-phosphate O-acyltransferase (EC 2.3.1.15), encoded by Shewanella_baltica_S15_bc12__testmultiplegenomes.RAST.CDS.4513.
- Glycerol-3-phosphate + fa11coa -> CoA + 1-isoheptadecanoyl-sn-glycerol 3-phosphate in the cytosol_0. isoheptadecanoyl-glycerol-3-phosphate O-acyltransferase (EC 2.3.1.15), encoded by Shewanella_baltica_S15_bc12__testmultiplegenomes.RAST.CDS.4513.
- H2O + 2-dodecanoyl-sn-glycerol 3-phosphate <-> 2 H+ + Glycerol-3-phosphate + ddca in the cytosol_0. Lysophospholipase L2 (2-acylglycerophosphotidate, n-C12:0) (EC 3.1.1.5), encoded by Shewanella_baltica_S15_bc12__testmultiplegenomes.RAST.CDS.4694.
- H2O + 1-dodecanoyl-sn-glycerol 3-phosphate <-> H+ + Glycerol-3-phosphate + ddca in the cytosol_0. Lysophospholipase L1 (2-acylglycerophosphotidate, n-C12:0) (periplasm) (EC 3.1.1.5), encoded by Shewanella_baltica_S15_bc12__testmultiplegenomes.RAST.CDS.4694.
- H2O + 2-octadec-11-enoyl-sn-glycerol 3-phosphate <-> 2 H+ + Glycerol-3-phosphate + octadecenoate in the cytosol_0. Lysophospholipase L2 (2-acylglycerophosphotidate, n-C18:1) (EC 3.1.1.5), encoded by Shewanella_baltica_S15_bc12__testmultiplegenomes.RAST.CDS.4694.
- H2O + 1-octadec-11-enoyl-sn-glycerol 3-phosphate <-> 2 H+ + Glycerol-3-phosphate + octadecenoate in the cytosol_0. Lysophospholipase L1 (2-acylglycerophosphotidate, n-C18:1) (periplasm) (EC 3.1.1.5), encoded by Shewanella_baltica_S15_bc12__testmultiplegenomes.RAST.CDS.4694.
- Glycerol-3-phosphate + CDP-1,2-dianteisopentadecanoylglycerol <-> CMP + Dianteisopentadecanoylphosphatidylglycerophosphate in the cytosol_0. anteisopentadecanoyl-CDPdiacylglycerol:sn-glycerol-3-phosphate 3-phosphatidyltransferase (EC 2.7.8.5), encoded by Shewanella_baltica_S15_bc12__testmultiplegenomes.RAST.CDS.2675.
- H2O + Dianteisopentadecanoylphosphatidylglycerophosphate -> Phosphate + H+ + Dianteisopentadecanoylphosphatidylglycerol in the cytosol_0. anteisopentadecanoyl-Phosphatidylglycerophosphate phosphohydrolase (EC 3.1.3.27), encoded by Shewanella_baltica_S15_bc12__testmultiplegenomes.RAST.CDS.1164 or Shewanella_baltica_S15_bc12__testmultiplegenomes.RAST.CDS.359.
- H+ + Glycerol-3-phosphate + Octadecanoyl-ACP -> ACP + 1-octadecanoyl-sn-glycerol 3-phosphate in the cytosol_0. glycerol-3-phosphate acyltransferase (C18:0) (EC 2.3.1.15), encoded by Shewanella_baltica_S15_bc12__testmultiplegenomes.RAST.CDS.4513.
- CoA + H+ + Octodecanoyl-ACP <-> strcoa + ACP in the cytosol_0. stearyl-ACP:[acyl-carrier-protein] transferase (EC 2.3.1.3), encoded by Shewanella_baltica_S15_bc12__testmultiplegenomes.RAST.CDS.1815.
- ATP + ACP + hexadecenoate -> PPi + AMP + 2 H+ + Hexadecenoyl-ACP in the cytosol_0. acyl-[acyl-carrier-protein] synthetase  (n-C16:1) (EC 6.2.1.20), encoded by Shewanella_baltica_S15_bc12__testmultiplegenomes.RAST.CDS.182 or (Shewanella_baltica_S15_bc12__testmultiplegenomes.RAST.CDS.4307 or Shewanella_baltica_S15_bc12__testmultiplegenomes.RAST.CDS.4306 or Shewanella_baltica_S15_bc12__testmultiplegenomes.RAST.CDS.1817).
- 2 H+ + Glycerol-3-phosphate + Hexadecenoyl-ACP -> ACP + 1-hexadec-9-enoyl-sn-glycerol 3-phosphate in the cytosol_0. glycerol-3-phosphate acyltransferase (C16:1) (EC 2.3.1.15), encoded by Shewanella_baltica_S15_bc12__testmultiplegenomes.RAST.CDS.4513.
- ATP + Palmitate + ACP -> PPi + AMP + 2 H+ + Palmitoyl-ACP in the cytosol_0. palmitate acyl carrier protein ligase (EC 6.2.1.20), encoded by Shewanella_baltica_S15_bc12__testmultiplegenomes.RAST.CDS.182.
- 2 H+ + Glycerol-3-phosphate + Palmitoyl-ACP -> ACP + 1-hexadecanoyl-sn-glycerol 3-phosphate in the cytosol_0. glycerol-3-phosphate acyltransferase (C16:0) (EC 2.3.1.15), encoded by Shewanella_baltica_S15_bc12__testmultiplegenomes.RAST.CDS.4513 or (Shewanella_baltica_S15_bc12__testmultiplegenomes.RAST.CDS.4307 or Shewanella_baltica_S15_bc12__testmultiplegenomes.RAST.CDS.1817 or Shewanella_baltica_S15_bc12__testmultiplegenomes.RAST.CDS.4306).
- ATP + octanoate + ACP -> PPi + AMP + H+ + Octanoyl-ACP in the cytosol_0. acyl-[acyl-carrier-protein] synthetase  (n-C8:0) (EC 6.2.1.20, 6.2.1.47), encoded by Shewanella_baltica_S15_bc12__testmultiplegenomes.RAST.CDS.182.
- ATP + ddca + ACP -> PPi + AMP + H+ + Dodecanoyl-ACP in the cytosol_0. laurate acyl carrier protein ligase (EC 6.2.1.20), encoded by (Shewanella_baltica_S15_bc12__testmultiplegenomes.RAST.CDS.1817 or Shewanella_baltica_S15_bc12__testmultiplegenomes.RAST.CDS.4306 or Shewanella_baltica_S15_bc12__testmultiplegenomes.RAST.CDS.4307) or Shewanella_baltica_S15_bc12__testmultiplegenomes.RAST.CDS.182.
- Glycerol-3-phosphate + Dodecanoyl-ACP -> ACP + 1-dodecanoyl-sn-glycerol 3-phosphate in the cytosol_0. glycerol-3-phosphate acyltransferase (C12:0) (EC 2.3.1.15), encoded by Shewanella_baltica_S15_bc12__testmultiplegenomes.RAST.CDS.4513 or (Shewanella_baltica_S15_bc12__testmultiplegenomes.RAST.CDS.1817 or Shewanella_baltica_S15_bc12__testmultiplegenomes.RAST.CDS.4306 or Shewanella_baltica_S15_bc12__testmultiplegenomes.RAST.CDS.4307).
- ATP + ACP + tetradecenoate -> PPi + AMP + 2 H+ + Tetradecenoyl-ACP in the cytosol_0. acyl-[acyl-carrier-protein] synthetase  (n-C14:1) (EC 6.2.1.20), encoded by Shewanella_baltica_S15_bc12__testmultiplegenomes.RAST.CDS.4306 or Shewanella_baltica_S15_bc12__testmultiplegenomes.RAST.CDS.1817 or Shewanella_baltica_S15_bc12__testmultiplegenomes.RAST.CDS.4307.
- 2 H+ + Glycerol-3-phosphate + Tetradecenoyl-ACP -> ACP + 1-tetradec-7-enoyl-sn-glycerol 3-phosphate in the cytosol_0. glycerol-3-phosphate acyltransferase (C14:1) (EC 2.3.1.15), encoded by Shewanella_baltica_S15_bc12__testmultiplegenomes.RAST.CDS.4513 or (Shewanella_baltica_S15_bc12__testmultiplegenomes.RAST.CDS.4307 or Shewanella_baltica_S15_bc12__testmultiplegenomes.RAST.CDS.4306 or Shewanella_baltica_S15_bc12__testmultiplegenomes.RAST.CDS.1817).
- H2O + 1-tetradec-7-enoyl-sn-glycerol 3-phosphate -> 2 H+ + Glycerol-3-phosphate + tetradecenoate in the cytosol_0. Lysophospholipase L1 (2-acylglycerophosphotidate, n-C14:1) (periplasm) (EC 3.1.1.5), encoded by Shewanella_baltica_S15_bc12__testmultiplegenomes.RAST.CDS.4694.
- Glycerol-3-phosphate + CDP-1,2-dihexadecanoylglycerol <-> CMP + Phosphatidylglycerophosphate dihexadecanoyl in the cytosol_0. Phosphatidylglycerol synthase (n-C16:0) (EC 2.7.8.5), encoded by Shewanella_baltica_S15_bc12__testmultiplegenomes.RAST.CDS.2675.
- H2O + Phosphatidylglycerophosphate dihexadecanoyl -> Phosphate + H+ + Phosphatidylglycerol dihexadecanoyl in the cytosol_0. phosphatidylglycerol phosphate phosphatase (n-C16:0) (EC 3.1.3.27), encoded by Shewanella_baltica_S15_bc12__testmultiplegenomes.RAST.CDS.1164 or Shewanella_baltica_S15_bc12__testmultiplegenomes.RAST.CDS.359.
- applipoprotein + Phosphatidylglycerol dihexadecanoyl <-> H+ + Lipoprotein + 2-Acyl-sn-glycero-3-phosphoglycerol hexadecanoyl in the cytosol_0. apolipoprotein N-acyltransferase (phosphatidylglycerol, periplasm), encoded by Shewanella_baltica_S15_bc12__testmultiplegenomes.RAST.CDS.1050.
- applipoprotein + phosphatidylethanolamine dihexadecanoyl <-> H+ + Lipoprotein + 2-Acyl-sn-glycero-3-phosphoethanolamine (n-C16:0) in the cytosol_0. apolipoprotein N-acyltransferase (phosphatidylethanolamine, periplasm), encoded by Shewanella_baltica_S15_bc12__testmultiplegenomes.RAST.CDS.1050.
- ATP + Palmitate + 2-Acyl-sn-glycero-3-phosphoethanolamine (n-C16:0) -> PPi + AMP + H+ + phosphatidylethanolamine dihexadecanoyl in the cytosol_0. 2-acyl-glycerophospho-ethanolamine acyltransferase (n-C16:0) (EC 2.3.1.40), encoded by Shewanella_baltica_S15_bc12__testmultiplegenomes.RAST.CDS.182.
- ATP + Palmitate + 2-Acyl-sn-glycero-3-phosphoglycerol hexadecanoyl -> PPi + AMP + H+ + Phosphatidylglycerol dihexadecanoyl in the cytosol_0. 2-acyl-glycerophospho-glycerol acyltransferase (n-C16:0) (EC 2.3.1.40), encoded by Shewanella_baltica_S15_bc12__testmultiplegenomes.RAST.CDS.182.
- H2O + 2-Acyl-sn-glycero-3-phosphoglycerol hexadecanoyl <-> H+ + Palmitate + Glycerophosphoglycerol in the cytosol_0. Lysophospholipase L2 (2-acylglycerophosphoglycerol, n-C16:0) (EC 3.1.1.5), encoded by Shewanella_baltica_S15_bc12__testmultiplegenomes.RAST.CDS.4694.
- H2O + 2-hexadecanoyl-sn-glycerol 3-phosphate <-> 2 H+ + Glycerol-3-phosphate + Palmitate in the cytosol_0. Lysophospholipase L2 (2-acylglycerophosphotidate, n-C16:0) (EC 3.1.1.5), encoded by Shewanella_baltica_S15_bc12__testmultiplegenomes.RAST.CDS.4694.
- Glycerol-3-phosphate + CDP-1,2-dioctadec-11-enoylglycerol <-> CMP + Phosphatidylglycerophosphate dioctadec-11-enoyl in the cytosol_0. Phosphatidylglycerol synthase (n-C18:1) (EC 2.7.8.5), encoded by Shewanella_baltica_S15_bc12__testmultiplegenomes.RAST.CDS.2675.
- H2O + Phosphatidylglycerophosphate dioctadec-11-enoyl -> Phosphate + H+ + Phosphatidylglycerol dioctadec-11-enoyl in the cytosol_0. phosphatidylglycerol phosphate phosphatase (n-C18:1) (EC 3.1.3.27), encoded by Shewanella_baltica_S15_bc12__testmultiplegenomes.RAST.CDS.1164 or Shewanella_baltica_S15_bc12__testmultiplegenomes.RAST.CDS.359.